One subsystem of AGORA2 Escherichia coli P0302308 4, a genome-scale metabolic model of Escherichia coli P0302308 4, version 2.01: 1139 reactions (part 4 of 6).

- L-glutamate [periplasm] + Sodium [periplasm] => L-glutamate [cytosol] + Sodium [cytosol]. Major Facilitator (Mfs) Tcdb:2.A.18.6.3, periplasmatic, no gene assigned.
- Glycyl-L-asparagine [extracellular space] <=> Glycyl-L-asparagine [periplasm]. Glycyl-L-asparagine diffusion extracellular to periplasm, no gene assigned.
- ATP [cytosol] + Glycyl-L-asparagine [periplasm] + H2O [cytosol] => ADP [cytosol] + Glycyl-L-asparagine [cytosol] + H+ [cytosol] + phosphate [cytosol]. Glycyl-L-asparagine transport via ABC system, periplasmatic, no gene assigned.
- Glycyl-L-aspartate [extracellular space] <=> Glycyl-L-aspartate [periplasm]. Glycyl-L-aspartate diffusion extracellular to periplasm, no gene assigned.
- ATP [cytosol] + Glycyl-L-aspartate [periplasm] + H2O [cytosol] => ADP [cytosol] + Glycyl-L-aspartate [cytosol] + H+ [cytosol] + phosphate [cytosol]. Glycyl-L-aspartate transport via ABC system, periplasmatic, no gene assigned.
- glycine betaine [extracellular space] <=> glycine betaine [periplasm]. glycine betaine diffusion extracellular to periplasm, no gene assigned.
- ATP [cytosol] + glycine betaine [periplasm] + H2O [cytosol] => ADP [cytosol] + glycine betaine [cytosol] + H+ [cytosol] + phosphate [cytosol]. Glycine betaine transport via ABC system, periplasmatic, no gene assigned.
- glycine betaine [periplasm] + H+ [periplasm] <=> glycine betaine [cytosol] + H+ [cytosol]. Glycine betaine transport via proton symport, reversible, periplasmatic, no gene assigned.
- Glycerol 3-phosphate [extracellular space] <=> Glycerol 3-phosphate [periplasm]. Glycerol 3-phosphate diffusion extracellular to periplasm, no gene assigned.
- ATP [cytosol] + Glycerol 3-phosphate [periplasm] + H2O [cytosol] => ADP [cytosol] + Glycerol 3-phosphate [cytosol] + H+ [cytosol] + phosphate [cytosol]. sn-Glycerol 3-phosphate transport via ABC system, periplasmatic (EC 3.6.3.20), no gene assigned.
- Glycerol 3-phosphate [periplasm] + H+ [periplasm] => Glycerol 3-phosphate [cytosol] + H+ [cytosol]. glycerol-3-phosphate transport in via proton symport irreversible, periplasmatic, no gene assigned.
- glycolate [extracellular space] <=> glycolate [periplasm]. glycolate diffusion extracellular to periplasm, no gene assigned.
- glycolate [periplasm] + H+ [periplasm] <=> glycolate [cytosol] + H+ [cytosol]. glycolate transport via proton symport, reversible, periplasmatic, no gene assigned.
- Gly-Cys [extracellular space] <=> Gly-Cys [periplasm]. Gly-Cys diffusion extracellular to periplasm, no gene assigned.
- ATP [cytosol] + Gly-Cys [periplasm] + H2O [cytosol] => ADP [cytosol] + Gly-Cys [cytosol] + H+ [cytosol] + phosphate [cytosol]. Gly-Cys ABC transporter, periplasmatic, no gene assigned.
- Glycerol [extracellular space] <=> Glycerol [periplasm]. Glycerol diffusion extracellular to periplasm, no gene assigned.
- Glycerol [cytosol] <=> Glycerol [periplasm]. Glycerol Transport via Channel, periplasmatic, no gene assigned.
- Glycyl-L-glutamine [extracellular space] <=> Glycyl-L-glutamine [periplasm]. Glycyl-L-glutamine diffusion extracellular to periplasm, no gene assigned.
- ATP [cytosol] + Glycyl-L-glutamine [periplasm] + H2O [cytosol] => ADP [cytosol] + Glycyl-L-glutamine [cytosol] + H+ [cytosol] + phosphate [cytosol]. Glycyl-L-glutamine transport via ABC system, periplasmatic, no gene assigned.
- Glycyl-L-glutamate [extracellular space] <=> Glycyl-L-glutamate [periplasm]. Glycyl-L-glutamate diffusion extracellular to periplasm, no gene assigned.
- ATP [cytosol] + Glycyl-L-glutamate [periplasm] + H2O [cytosol] => ADP [cytosol] + Glycyl-L-glutamate [cytosol] + H+ [cytosol] + phosphate [cytosol]. Glycyl-L-glutamate transport via ABC system, periplasmatic, no gene assigned.
- Glycylleucine [extracellular space] <=> Glycylleucine [periplasm]. Glycylleucine diffusion extracellular to periplasm, no gene assigned.
- Glycylleucine [periplasm] + H+ [periplasm] => Glycylleucine [cytosol] + H+ [cytosol]. Transport of Glycylleucine by the Apical Pept1 Amino Acid Transporters, periplasmatic, no gene assigned.
- Glycyl-L-methionine [extracellular space] <=> Glycyl-L-methionine [periplasm]. Glycyl-L-methionine diffusion extracellular to periplasm, no gene assigned.
- ATP [cytosol] + Glycyl-L-methionine [periplasm] + H2O [cytosol] => ADP [cytosol] + Glycyl-L-methionine [cytosol] + H+ [cytosol] + phosphate [cytosol]. Glycyl-L-methionine transport via ABC system, periplasmatic, no gene assigned.
- Glycylphenylalanine [extracellular space] <=> Glycylphenylalanine [periplasm]. Glycylphenylalanine diffusion extracellular to periplasm, no gene assigned.
- ATP [cytosol] + Glycylphenylalanine [periplasm] + H2O [cytosol] => ADP [cytosol] + Glycylphenylalanine [cytosol] + H+ [cytosol] + phosphate [cytosol]. Glycyl-L-phenylalanine transport via ABC system, periplasmatic, no gene assigned.
- Glycylproline [extracellular space] <=> Glycylproline [periplasm]. Glycylproline diffusion extracellular to periplasm, no gene assigned.
- ATP [cytosol] + Glycylproline [periplasm] + H2O [cytosol] => ADP [cytosol] + Glycylproline [cytosol] + H+ [cytosol] + phosphate [cytosol]. Glycyl-L-proline transport via ABC system, periplasmatic, no gene assigned.
- Glycyl-L-tyrosine [extracellular space] <=> Glycyl-L-tyrosine [periplasm]. Glycyl-L-tyrosine diffusion extracellular to periplasm, no gene assigned.
- ATP [cytosol] + Glycyl-L-tyrosine [periplasm] + H2O [cytosol] => ADP [cytosol] + Glycyl-L-tyrosine [cytosol] + H+ [cytosol] + phosphate [cytosol]. Glycyl-L-tyrosine transport via ABC system, periplasmatic, no gene assigned.
- Glycine [extracellular space] <=> Glycine [periplasm]. Glycine diffusion extracellular to periplasm, no gene assigned.
- Glycine [periplasm] + H+ [periplasm] <=> Glycine [cytosol] + H+ [cytosol]. Glycine Reversible Transport via Proton Symport, periplasmatic, no gene assigned.
- Gemfibrozil 1-O-Beta-Glucuronide [extracellular space] <=> Gemfibrozil 1-O-Beta-Glucuronide [periplasm]. Gemfibrozil 1-O-Beta-Glucuronide diffusion extracellular to periplasm, no gene assigned.
- Gemfibrozil 1-O-Beta-Glucuronide [periplasm] + H+ [periplasm] => Gemfibrozil 1-O-Beta-Glucuronide [cytosol] + H+ [cytosol]. Glucuronate transport in via proton symport Gemfibrozil 1-O-Beta-Glucuronide, periplasmatic, no gene assigned.
- M3 Glucuronide [extracellular space] <=> M3 Glucuronide [periplasm]. M3 Glucuronide diffusion extracellular to periplasm, no gene assigned.
- M3 Glucuronide [periplasm] + H+ [periplasm] => M3 Glucuronide [cytosol] + H+ [cytosol]. Glucuronate transport in via proton symport M3 Glucuronide, periplasmatic, no gene assigned.
- Gemfibrozil M3 (Benzoic Acid Metabolite) [cytosol] => Gemfibrozil M3 (Benzoic Acid Metabolite) [periplasm]. beta-glucuronidase reaction product export Gemfibrozil M3 (Benzoic Acid Metabolite), periplasmatic, no gene assigned.
- Gemfibrozil M3 (Benzoic Acid Metabolite) [extracellular space] <=> Gemfibrozil M3 (Benzoic Acid Metabolite) [periplasm]. Gemfibrozil M3 (Benzoic Acid Metabolite) diffusion extracellular to periplasm, no gene assigned.
- M2 Glucuronide [extracellular space] <=> M2 Glucuronide [periplasm]. M2 Glucuronide diffusion extracellular to periplasm, no gene assigned.
- M2 Glucuronide [periplasm] + H+ [periplasm] => M2 Glucuronide [cytosol] + H+ [cytosol]. Glucuronate transport in via proton symport M2 Glucuronide, periplasmatic, no gene assigned.
- Gemfibrozil M2 (Benzyl Alcohol Metabolite) [cytosol] => Gemfibrozil M2 (Benzyl Alcohol Metabolite) [periplasm]. beta-glucuronidase reaction product export Gemfibrozil M2 (Benzyl Alcohol Metabolite), periplasmatic, no gene assigned.
- Gemfibrozil M2 (Benzyl Alcohol Metabolite) [extracellular space] <=> Gemfibrozil M2 (Benzyl Alcohol Metabolite) [periplasm]. Gemfibrozil M2 (Benzyl Alcohol Metabolite) diffusion extracellular to periplasm, no gene assigned.
- M1 Glucuronide [extracellular space] <=> M1 Glucuronide [periplasm]. M1 Glucuronide diffusion extracellular to periplasm, no gene assigned.
- M1 Glucuronide [periplasm] + H+ [periplasm] => M1 Glucuronide [cytosol] + H+ [cytosol]. Glucuronate transport in via proton symport M1 Glucuronide, periplasmatic, no gene assigned.
- Gemfibrozil M1 (4-Ring Hydroxylated Metabolite) [cytosol] => Gemfibrozil M1 (4-Ring Hydroxylated Metabolite) [periplasm]. beta-glucuronidase reaction product export Gemfibrozil M1 (4-Ring Hydroxylated Metabolite), periplasmatic, no gene assigned.
- Gemfibrozil M1 (4-Ring Hydroxylated Metabolite) [extracellular space] <=> Gemfibrozil M1 (4-Ring Hydroxylated Metabolite) [periplasm]. Gemfibrozil M1 (4-Ring Hydroxylated Metabolite) diffusion extracellular to periplasm, no gene assigned.
- Gemfibrozil [cytosol] => Gemfibrozil [periplasm]. beta-glucuronidase reaction product export Gemfibrozil, periplasmatic, no gene assigned.
- Gemfibrozil [extracellular space] <=> Gemfibrozil [periplasm]. Gemfibrozil diffusion extracellular to periplasm, no gene assigned.
- Guanosine [extracellular space] <=> Guanosine [periplasm]. Guanosine diffusion extracellular to periplasm, no gene assigned.
- Guanosine [periplasm] + H+ [periplasm] <=> Guanosine [cytosol] + H+ [cytosol]. Guanosine Transport in via Proton Symport Reversible, periplasmatic, no gene assigned.
- glucuronide-thiomethyl-acetaminophen conjugate [extracellular space] <=> glucuronide-thiomethyl-acetaminophen conjugate [periplasm]. glucuronide-thiomethyl-acetaminophen conjugate diffusion extracellular to periplasm, no gene assigned.
- glucuronide-thiomethyl-acetaminophen conjugate [periplasm] + H+ [periplasm] => glucuronide-thiomethyl-acetaminophen conjugate [cytosol] + H+ [cytosol]. Glucuronate transport in via proton symport glucuronide-thiomethyl-acetaminophen conjugate, periplasmatic, no gene assigned.
- H2O [extracellular space] <=> H2O [periplasm]. Water diffusion extracellular to periplasm, no gene assigned.
- H2O [periplasm] <=> H2O [cytosol]. H2O Transport via Diffusion, periplasmatic, no gene assigned.
- Hydrogen [cytosol] <=> Hydrogen [periplasm]. hydrogen transport, periplasmatic, no gene assigned.
- Hydrogen [extracellular space] <=> Hydrogen [periplasm]. Hydrogen diffusion extracellular to periplasm, no gene assigned.
- Hexadecanoate (n-C16:0) [extracellular space] <=> Hexadecanoate (n-C16:0) [periplasm]. Hexadecanoate (n-C16:0) diffusion extracellular to periplasm, no gene assigned.
- H+ [periplasm] + Hexadecanoate (n-C16:0) [periplasm] => H+ [cytosol] + Hexadecanoate (n-C16:0) [cytosol]. Hexadecanoate transport via proton symport, periplasmatic, no gene assigned.
- hexanesulfonate [extracellular space] <=> hexanesulfonate [periplasm]. hexanesulfonate diffusion extracellular to periplasm, no gene assigned.
- ATP [cytosol] + H2O [cytosol] + hexanesulfonate [periplasm] => ADP [cytosol] + H+ [cytosol] + hexanesulfonate [cytosol] + phosphate [cytosol]. hexanesulfonate transport via ABC system, periplasmatic, no gene assigned.
- ATP [cytosol] + H2O [cytosol] + Hg2+ [cytosol] => ADP [cytosol] + H+ [cytosol] + Hg2+ [periplasm] + phosphate [cytosol]. Mercury (Hg+2) ABC transporter, periplasmatic, no gene assigned.
- Hg2+ [extracellular space] <=> Hg2+ [periplasm]. Hg2+ diffusion extracellular to periplasm, no gene assigned.
- L-histidine [extracellular space] <=> L-histidine [periplasm]. L-histidine diffusion extracellular to periplasm, no gene assigned.
- L-histidine [cytosol] <=> L-histidine [periplasm]. Transport of L-Histidine by Y+ Transporter, periplasmatic, no gene assigned.
- ATP [cytosol] + H2O [cytosol] + L-histidine [periplasm] => ADP [cytosol] + H+ [cytosol] + L-histidine [cytosol] + phosphate [cytosol]. L-histidine transport via ABC system, periplasmatic (EC 3.6.3.21), no gene assigned.
- H+ [periplasm] + L-histidine [periplasm] => H+ [cytosol] + L-histidine [cytosol]. L histidine transport in via proton symport, periplasmatic, no gene assigned.
- Hesperetin 3,7-Diglucuronide [extracellular space] <=> Hesperetin 3,7-Diglucuronide [periplasm]. Hesperetin 3,7-Diglucuronide diffusion extracellular to periplasm, no gene assigned.
- H+ [periplasm] + Hesperetin 3,7-Diglucuronide [periplasm] => H+ [cytosol] + Hesperetin 3,7-Diglucuronide [cytosol]. Glucuronate transport in via proton symport Hesperetin 3 7-Diglucuronide, periplasmatic, no gene assigned.
- Hesperetin 3-O-Glucuronide 7-Sulfate [extracellular space] <=> Hesperetin 3-O-Glucuronide 7-Sulfate [periplasm]. Hesperetin 3-O-Glucuronide 7-Sulfate diffusion extracellular to periplasm, no gene assigned.
- H+ [periplasm] + Hesperetin 3-O-Glucuronide 7-Sulfate [periplasm] => H+ [cytosol] + Hesperetin 3-O-Glucuronide 7-Sulfate [cytosol]. Glucuronate transport in via proton symport Hesperetin 3-O-Glucuronide 7-Sulfate, periplasmatic, no gene assigned.
- Hesperetin 3-O-Glucuronide (Aglycone Of Hesperidin) [extracellular space] <=> Hesperetin 3-O-Glucuronide (Aglycone Of Hesperidin) [periplasm]. Hesperetin 3-O-Glucuronide (Aglycone Of Hesperidin) diffusion extracellular to periplasm, no gene assigned.
- H+ [periplasm] + Hesperetin 3-O-Glucuronide (Aglycone Of Hesperidin) [periplasm] => H+ [cytosol] + Hesperetin 3-O-Glucuronide (Aglycone Of Hesperidin) [cytosol]. Glucuronate transport in via proton symport Hesperetin 3-O-Glucuronide (Aglycone Of Hesperidin), periplasmatic, no gene assigned.
- Hesperetin 3-O-Glucuronide (Aglycone Of Hesperidin) [cytosol] => Hesperetin 3-O-Glucuronide (Aglycone Of Hesperidin) [periplasm]. beta-glucuronidase reaction product export Hesperetin 3-O-Glucuronide (Aglycone Of Hesperidin), periplasmatic, no gene assigned.
- Hesperetin 3-O-Sulfate [cytosol] => Hesperetin 3-O-Sulfate [periplasm]. beta-glucuronidase reaction product export Hesperetin 3-O-Sulfate, periplasmatic, no gene assigned.
- Hesperetin 3-O-Sulfate [extracellular space] <=> Hesperetin 3-O-Sulfate [periplasm]. Hesperetin 3-O-Sulfate diffusion extracellular to periplasm, no gene assigned.
- Hesperetin 7-O-Glucuronide 3-Sulfate [extracellular space] <=> Hesperetin 7-O-Glucuronide 3-Sulfate [periplasm]. Hesperetin 7-O-Glucuronide 3-Sulfate diffusion extracellular to periplasm, no gene assigned.
- H+ [periplasm] + Hesperetin 7-O-Glucuronide 3-Sulfate [periplasm] => H+ [cytosol] + Hesperetin 7-O-Glucuronide 3-Sulfate [cytosol]. Glucuronate transport in via proton symport Hesperetin 7-O-Glucuronide 3-Sulfate, periplasmatic, no gene assigned.
- Hesperetin 7-O-Glucuronide (Aglycone Of Hesperidin) [extracellular space] <=> Hesperetin 7-O-Glucuronide (Aglycone Of Hesperidin) [periplasm]. Hesperetin 7-O-Glucuronide (Aglycone Of Hesperidin) diffusion extracellular to periplasm, no gene assigned.
- H+ [periplasm] + Hesperetin 7-O-Glucuronide (Aglycone Of Hesperidin) [periplasm] => H+ [cytosol] + Hesperetin 7-O-Glucuronide (Aglycone Of Hesperidin) [cytosol]. Glucuronate transport in via proton symport Hesperetin 7-O-Glucuronide (Aglycone Of Hesperidin), periplasmatic, no gene assigned.
- Hesperetin 7-O-Glucuronide (Aglycone Of Hesperidin) [cytosol] => Hesperetin 7-O-Glucuronide (Aglycone Of Hesperidin) [periplasm]. beta-glucuronidase reaction product export Hesperetin 7-O-Glucuronide (Aglycone Of Hesperidin), periplasmatic, no gene assigned.
- Hesperetin 7-O-Sulfate [cytosol] => Hesperetin 7-O-Sulfate [periplasm]. beta-glucuronidase reaction product export Hesperetin 7-O-Sulfate, periplasmatic, no gene assigned.
- Hesperetin 7-O-Sulfate [extracellular space] <=> Hesperetin 7-O-Sulfate [periplasm]. Hesperetin 7-O-Sulfate diffusion extracellular to periplasm, no gene assigned.
- Hesperetin [cytosol] => Hesperetin [periplasm]. beta-glucuronidase reaction product export Hesperetin, periplasmatic, no gene assigned.
- Hesperetin [extracellular space] <=> Hesperetin [periplasm]. Hesperetin diffusion extracellular to periplasm, no gene assigned.
- Hypoxanthine [extracellular space] <=> Hypoxanthine [periplasm]. Hypoxanthine diffusion extracellular to periplasm, no gene assigned.
- Hypoxanthine [periplasm] => Hypoxanthine [cytosol]. Hypoxanthine transport irreversible, periplasmatic, no gene assigned.
- H+ [extracellular space] <=> H+ [periplasm]. proton diffusion extracellular to periplasm, no gene assigned.
- ibuprofen acyl glucuronide [extracellular space] <=> ibuprofen acyl glucuronide [periplasm]. ibuprofen acyl glucuronide diffusion extracellular to periplasm, no gene assigned.
- H+ [periplasm] + ibuprofen acyl glucuronide [periplasm] => H+ [cytosol] + ibuprofen acyl glucuronide [cytosol]. Glucuronate transport in via proton symport ibuprofen acyl glucuronide, periplasmatic, no gene assigned.
- ibuprofen-S [cytosol] => ibuprofen-S [periplasm]. beta-glucuronidase reaction product export ibuprofen-S, periplasmatic, no gene assigned.
- ibuprofen-S [extracellular space] <=> ibuprofen-S [periplasm]. ibuprofen-S diffusion extracellular to periplasm, no gene assigned.
- L-Idonate [extracellular space] <=> L-Idonate [periplasm]. L-Idonate diffusion extracellular to periplasm, no gene assigned.
- H+ [periplasm] + L-Idonate [periplasm] <=> H+ [cytosol] + L-Idonate [cytosol]. L-idonate transport via proton symport, reversible, periplasmatic (EC 3.6.3), no gene assigned.
- L-isoleucine [extracellular space] <=> L-isoleucine [periplasm]. L-isoleucine diffusion extracellular to periplasm, no gene assigned.
- ATP [cytosol] + H2O [cytosol] + L-isoleucine [periplasm] => ADP [cytosol] + H+ [cytosol] + L-isoleucine [cytosol] + phosphate [cytosol]. L-isoleucine transport via ABC system, periplasmatic, no gene assigned.
- H+ [periplasm] + L-isoleucine [periplasm] <=> H+ [cytosol] + L-isoleucine [cytosol]. L-isoleucine reversible transport via proton symport, periplasmatic, no gene assigned.
- Indomethacin Glucuronide [extracellular space] <=> Indomethacin Glucuronide [periplasm]. Indomethacin Glucuronide diffusion extracellular to periplasm, no gene assigned.
- H+ [periplasm] + Indomethacin Glucuronide [periplasm] => H+ [cytosol] + Indomethacin Glucuronide [cytosol]. Glucuronate transport in via proton symport Indomethacin Glucuronide, periplasmatic, no gene assigned.
- Indomethacin [cytosol] => Indomethacin [periplasm]. beta-glucuronidase reaction product export Indomethacin, periplasmatic, no gene assigned.
- Indomethacin [extracellular space] <=> Indomethacin [periplasm]. Indomethacin diffusion extracellular to periplasm, no gene assigned.
- indole-3-acetate [extracellular space] <=> indole-3-acetate [periplasm]. indole-3-acetate diffusion extracellular to periplasm, no gene assigned.
- H+ [periplasm] + indole-3-acetate [periplasm] <=> H+ [cytosol] + indole-3-acetate [cytosol]. Indole-3-acetate transport in via proton symport reversible, periplasmatic, no gene assigned.
- Indole [extracellular space] <=> Indole [periplasm]. Indole diffusion extracellular to periplasm, no gene assigned.
- H+ [periplasm] + Indole [periplasm] <=> H+ [cytosol] + Indole [cytosol]. Indole transport via proton symport, reversible, periplasmatic, no gene assigned.
- Inosine [extracellular space] <=> Inosine [periplasm]. Inosine diffusion extracellular to periplasm, no gene assigned.
- H+ [periplasm] + Inosine [periplasm] <=> H+ [cytosol] + Inosine [cytosol]. Inosine Transport in via Proton Symport, Reversible, periplasmatic, no gene assigned.
- Indanyl Glucuronide M1 [extracellular space] <=> Indanyl Glucuronide M1 [periplasm]. Indanyl Glucuronide M1 diffusion extracellular to periplasm, no gene assigned.
- H+ [periplasm] + Indanyl Glucuronide M1 [periplasm] => H+ [cytosol] + Indanyl Glucuronide M1 [cytosol]. Glucuronate transport in via proton symport Indanyl Glucuronide M1, periplasmatic, no gene assigned.
- Indinavir [cytosol] => Indinavir [periplasm]. beta-glucuronidase reaction product export Indinavir, periplasmatic, no gene assigned.
- Indinavir [extracellular space] <=> Indinavir [periplasm]. Indinavir diffusion extracellular to periplasm, no gene assigned.
- Isethionic acid [extracellular space] <=> Isethionic acid [periplasm]. Isethionic acid diffusion extracellular to periplasm, no gene assigned.
- ATP [cytosol] + H2O [cytosol] + Isethionic acid [periplasm] => ADP [cytosol] + H+ [cytosol] + Isethionic acid [cytosol] + phosphate [cytosol]. isethionate transport via ABC system, periplasmatic, no gene assigned.
- Isoniazid [extracellular space] <=> Isoniazid [periplasm]. Isoniazid diffusion extracellular to periplasm, no gene assigned.
- Isoniazid [periplasm] <=> Isoniazid [cytosol]. Isoniazid permease, periplasmatic, no gene assigned.
- Isosorbide 5-Mononitrate 2-Beta-D-Glucuronide [extracellular space] <=> Isosorbide 5-Mononitrate 2-Beta-D-Glucuronide [periplasm]. Isosorbide 5-Mononitrate 2-Beta-D-Glucuronide diffusion extracellular to periplasm, no gene assigned.
- H+ [periplasm] + Isosorbide 5-Mononitrate 2-Beta-D-Glucuronide [periplasm] => H+ [cytosol] + Isosorbide 5-Mononitrate 2-Beta-D-Glucuronide [cytosol]. Glucuronate transport in via proton symport Isosorbide 5-Mononitrate 2-Beta-D-Glucuronide, periplasmatic, no gene assigned.
- Isosorbide 5-Mononitrate [cytosol] => Isosorbide 5-Mononitrate [periplasm]. beta-glucuronidase reaction product export Isosorbide 5-Mononitrate, periplasmatic, no gene assigned.
- Isosorbide 5-Mononitrate [extracellular space] <=> Isosorbide 5-Mononitrate [periplasm]. Isosorbide 5-Mononitrate  diffusion extracellular to periplasm, no gene assigned.
- Ketoprofen Glucuronide [extracellular space] <=> Ketoprofen Glucuronide [periplasm]. Ketoprofen Glucuronide diffusion extracellular to periplasm, no gene assigned.
- H+ [periplasm] + Ketoprofen Glucuronide [periplasm] => H+ [cytosol] + Ketoprofen Glucuronide [cytosol]. Glucuronate transport in via proton symport Ketoprofen Glucuronide, periplasmatic, no gene assigned.
- Ketoprofen (2-(3-Benzoylphenyl)Propionic Acid) [cytosol] => Ketoprofen (2-(3-Benzoylphenyl)Propionic Acid) [periplasm]. beta-glucuronidase reaction product export Ketoprofen (2-(3-Benzoylphenyl)Propionic Acid), periplasmatic, no gene assigned.
- Ketoprofen (2-(3-Benzoylphenyl)Propionic Acid) [extracellular space] <=> Ketoprofen (2-(3-Benzoylphenyl)Propionic Acid) [periplasm]. Ketoprofen (2-(3-Benzoylphenyl)Propionic Acid) diffusion extracellular to periplasm, no gene assigned.
- potassium [extracellular space] <=> potassium [periplasm]. potassium diffusion extracellular to periplasm, no gene assigned.
- potassium [periplasm] <=> potassium [cytosol]. potassium transport via uniport reversible (facilitated diffusion), periplasmatic, no gene assigned.
- H+ [periplasm] + potassium [cytosol] => H+ [cytosol] + potassium [periplasm]. potassium proton antiporter irreversible, periplasmatic, no gene assigned.
- Lactulose [extracellular space] <=> Lactulose [periplasm]. Lactulose diffusion extracellular to periplasm, no gene assigned.
- H+ [periplasm] + Lactulose [periplasm] <=> H+ [cytosol] + Lactulose [cytosol]. Lactulose transport via proton symport, periplasmatic, no gene assigned.
- D-lactate [extracellular space] <=> D-lactate [periplasm]. D-lactate diffusion extracellular to periplasm, no gene assigned.
- H+ [periplasm] + D-lactate [periplasm] <=> H+ [cytosol] + D-lactate [cytosol]. D-Lactate Transport via Proton Symport, periplasmatic, no gene assigned.
- L-lactate [extracellular space] <=> L-lactate [periplasm]. L-lactate diffusion extracellular to periplasm, no gene assigned.
- H+ [periplasm] + L-lactate [periplasm] <=> H+ [cytosol] + L-lactate [cytosol]. L-Lactate Reversible Transport via Proton Symport, periplasmatic, no gene assigned.
- Lactose [extracellular space] <=> Lactose [periplasm]. Lactose diffusion extracellular to periplasm, no gene assigned.
- ATP [cytosol] + H2O [cytosol] + Lactose [periplasm] => ADP [cytosol] + H+ [cytosol] + Lactose [cytosol] + phosphate [cytosol]. lactose transport via ABC system (import), periplasmatic, no gene assigned.
- H+ [periplasm] + Lactose [periplasm] <=> H+ [cytosol] + Lactose [cytosol]. Lactose transport via proton symport, periplasmatic, no gene assigned.
- L-cysteate(1-) [extracellular space] <=> L-cysteate(1-) [periplasm]. L-cysteate(1-) diffusion extracellular to periplasm, no gene assigned.
- L-cysteate(1-) [periplasm] + ATP [cytosol] + H2O [cytosol] => L-cysteate(1-) [cytosol] + ADP [cytosol] + H+ [cytosol] + phosphate [cytosol]. L-cysteate transport via ABC system, periplasmatic, no gene assigned.
- L-leucine [extracellular space] <=> L-leucine [periplasm]. L-leucine diffusion extracellular to periplasm, no gene assigned.
- ATP [cytosol] + H2O [cytosol] + L-leucine [periplasm] => ADP [cytosol] + H+ [cytosol] + L-leucine [cytosol] + phosphate [cytosol]. L-leucine transport via ABC system, periplasmatic, no gene assigned.
- H+ [periplasm] + L-leucine [periplasm] <=> H+ [cytosol] + L-leucine [cytosol]. L-leucine reversible transport via proton symport, periplasmatic, no gene assigned.
- Losartan-E3174/ losartan-M6 [cytosol] => Losartan-E3174/ losartan-M6 [periplasm]. beta-glucuronidase reaction product export Losartan-E3174/ losartan-M6, periplasmatic, no gene assigned.
- Losartan-E3174/ losartan-M6 [extracellular space] <=> Losartan-E3174/ losartan-M6 [periplasm]. Losartan-E3174/ losartan-M6 diffusion extracellular to periplasm, no gene assigned.
- Losartan-N1-glucuronide [extracellular space] <=> Losartan-N1-glucuronide [periplasm]. Losartan-N1-glucuronide diffusion extracellular to periplasm, no gene assigned.
- H+ [periplasm] + Losartan-N1-glucuronide [periplasm] => H+ [cytosol] + Losartan-N1-glucuronide [cytosol]. Glucuronate transport in via proton symport Losartan-N1-glucuronide, periplasmatic, no gene assigned.
- Losartan-M4 (glucuronide derivative) [extracellular space] <=> Losartan-M4 (glucuronide derivative) [periplasm]. Losartan-M4 (glucuronide derivative) diffusion extracellular to periplasm, no gene assigned.
- H+ [periplasm] + Losartan-M4 (glucuronide derivative) [periplasm] => H+ [cytosol] + Losartan-M4 (glucuronide derivative) [cytosol]. Glucuronate transport in via proton symport Losartan-M4 (glucuronide derivative), periplasmatic, no gene assigned.
- Losartan-N2-glucuronide / Losartan-M7 [extracellular space] <=> Losartan-N2-glucuronide / Losartan-M7 [periplasm]. Losartan-N2-glucuronide / Losartan-M7 diffusion extracellular to periplasm, no gene assigned.
- H+ [periplasm] + Losartan-N2-glucuronide / Losartan-M7 [periplasm] => H+ [cytosol] + Losartan-N2-glucuronide / Losartan-M7 [cytosol]. Glucuronate transport in via proton symport Losartan-N2-glucuronide / Losartan-M7, periplasmatic, no gene assigned.
- Losartan [cytosol] => Losartan [periplasm]. beta-glucuronidase reaction product export Losartan, periplasmatic, no gene assigned.
- Losartan [extracellular space] <=> Losartan [periplasm]. Losartan diffusion extracellular to periplasm, no gene assigned.
- Maltohexaose [extracellular space] <=> Maltohexaose [periplasm]. Maltohexaose diffusion extracellular to periplasm, no gene assigned.
- ATP [cytosol] + H2O [cytosol] + Maltohexaose [periplasm] => ADP [cytosol] + H+ [cytosol] + Maltohexaose [cytosol] + phosphate [cytosol]. maltohexaose transport via ABC system, periplasmatic, no gene assigned.
- maltotriose [extracellular space] <=> maltotriose [periplasm]. maltotriose diffusion extracellular to periplasm, no gene assigned.
- ATP [cytosol] + H2O [cytosol] + maltotriose [periplasm] => ADP [cytosol] + H+ [cytosol] + maltotriose [cytosol] + phosphate [cytosol]. Maltotriose transport via ABC system, periplasmatic (EC 3.6.3), no gene assigned.
- Maltose [extracellular space] <=> Maltose [periplasm]. Maltose diffusion extracellular to periplasm, no gene assigned.
- ATP [cytosol] + H2O [cytosol] + Maltose [periplasm] => ADP [cytosol] + H+ [cytosol] + Maltose [cytosol] + phosphate [cytosol]. maltose transport via ABC system, periplasmatic (EC 3.6.3.19), no gene assigned.
- Maltose [periplasm] + Phosphoenolpyruvate [cytosol] => Maltose 6-phosphate [cytosol] + Pyruvate [cytosol]. maltose transport via PEP:Pyr PTS, periplasmatic, no gene assigned.
- L-malate [extracellular space] <=> L-malate [periplasm]. (S)-malate(2-) diffusion extracellular to periplasm, no gene assigned.
- 2 H+ [periplasm] + L-malate [periplasm] => 2 H+ [cytosol] + L-malate [cytosol]. Malate transport via proton symport (2 H), periplasmatic, no gene assigned.
- D-Mannose 6-phosphate [extracellular space] <=> D-Mannose 6-phosphate [periplasm]. D-Mannose 6-phosphate diffusion extracellular to periplasm, no gene assigned.
- D-Mannose 6-phosphate [periplasm] + 2 phosphate [cytosol] => D-Mannose 6-phosphate [cytosol] + 2 phosphate [periplasm]. Mannose-6-phosphate transport via phosphate antiport, periplasmatic, no gene assigned.
- mannotriose (beta-1,4) [extracellular space] <=> mannotriose (beta-1,4) [periplasm]. mannotriose (beta-1,4) diffusion extracellular to periplasm, no gene assigned.
- ATP [cytosol] + H2O [cytosol] + mannotriose (beta-1,4) [periplasm] => ADP [cytosol] + H+ [cytosol] + mannotriose (beta-1,4) [cytosol] + phosphate [cytosol]. mannotriose transport via ABC transporter, periplasmatic, no gene assigned.
- D-Mannose [extracellular space] <=> D-Mannose [periplasm]. D-Mannose diffusion extracellular to periplasm, no gene assigned.
- ATP [cytosol] + H2O [cytosol] + D-Mannose [periplasm] => ADP [cytosol] + H+ [cytosol] + D-Mannose [cytosol] + phosphate [cytosol]. mannose transport via ABC transporter, periplasmatic, no gene assigned.
- D-Mannose [periplasm] + Phosphoenolpyruvate [cytosol] => D-Mannose 6-phosphate [cytosol] + Pyruvate [cytosol]. D-mannose transport via PEP:Pyr PTS, periplasmatic, no gene assigned.
- Midazolam-Glucuronide [extracellular space] <=> Midazolam-Glucuronide [periplasm]. Midazolam-Glucuronide diffusion extracellular to periplasm, no gene assigned.
- H+ [periplasm] + Midazolam-Glucuronide [periplasm] => H+ [cytosol] + Midazolam-Glucuronide [cytosol]. Glucuronate transport in via proton symport Midazolam-glucuronide, periplasmatic, no gene assigned.
- Midazolam Glucuronide [extracellular space] <=> Midazolam Glucuronide [periplasm]. Midazolam Glucuronide diffusion extracellular to periplasm, no gene assigned.
- H+ [periplasm] + Midazolam Glucuronide [periplasm] => H+ [cytosol] + Midazolam Glucuronide [cytosol]. Glucuronate transport in via proton symport Midazolam Glucuronide, periplasmatic, no gene assigned.
- Midazolam [cytosol] => Midazolam [periplasm]. beta-glucuronidase reaction product export Midazolam, periplasmatic, no gene assigned.
- Midazolam [extracellular space] <=> Midazolam [periplasm]. Midazolam diffusion extracellular to periplasm, no gene assigned.
- methanol [extracellular space] <=> methanol [periplasm]. methanol diffusion extracellular to periplasm, no gene assigned.
- methanol [periplasm] <=> methanol [cytosol]. Methanol Diffusion, periplasmatic, no gene assigned.
- L-methionyl-L-alanine [extracellular space] <=> L-methionyl-L-alanine [periplasm]. L-methionyl-L-alanine diffusion extracellular to periplasm, no gene assigned.
- ATP [cytosol] + H2O [cytosol] + L-methionyl-L-alanine [periplasm] => ADP [cytosol] + H+ [cytosol] + L-methionyl-L-alanine [cytosol] + phosphate [cytosol]. L-methionyl-L-alanine transport via ABC system, periplasmatic, no gene assigned.
- L-methionine-R-sulfoxide [extracellular space] <=> L-methionine-R-sulfoxide [periplasm]. L-methionine-R-sulfoxide diffusion extracellular to periplasm, no gene assigned.
- ATP [cytosol] + H2O [cytosol] + L-methionine-R-sulfoxide [periplasm] => ADP [cytosol] + H+ [cytosol] + L-methionine-R-sulfoxide [cytosol] + phosphate [cytosol]. L-methionine R-oxide transport via ABC system, periplasmatic, no gene assigned.
- L-Methionine Sulfoxide [extracellular space] <=> L-Methionine Sulfoxide [periplasm]. L-Methionine Sulfoxide diffusion extracellular to periplasm, no gene assigned.
- ATP [cytosol] + H2O [cytosol] + L-Methionine Sulfoxide [periplasm] => ADP [cytosol] + H+ [cytosol] + L-Methionine Sulfoxide [cytosol] + phosphate [cytosol]. L-methionine S-oxide transport via ABC system, periplasmatic, no gene assigned.
- D-Methionine [extracellular space] <=> D-Methionine [periplasm]. D-Methionine diffusion extracellular to periplasm, no gene assigned.
- ATP [cytosol] + H2O [cytosol] + D-Methionine [periplasm] => ADP [cytosol] + H+ [cytosol] + D-Methionine [cytosol] + phosphate [cytosol]. D-methionine transport via ABC system, periplasmatic, no gene assigned.
- L-methionine [extracellular space] <=> L-methionine [periplasm]. L-methionine diffusion extracellular to periplasm, no gene assigned.
- magnesium [extracellular space] <=> magnesium [periplasm]. magnesium diffusion extracellular to periplasm, no gene assigned.
- ATP [cytosol] + H2O [cytosol] + magnesium [periplasm] => ADP [cytosol] + H+ [cytosol] + magnesium [cytosol] + phosphate [cytosol]. magnesium transport via ABC system, periplasmatic, no gene assigned.
- magnesium [cytosol] <=> magnesium [periplasm]. magnesium transport in/out via permease (no H+), periplasmatic, no gene assigned.
- Misonidazole Glucuronide [extracellular space] <=> Misonidazole Glucuronide [periplasm]. Misonidazole Glucuronide diffusion extracellular to periplasm, no gene assigned.
- H+ [periplasm] + Misonidazole Glucuronide [periplasm] => H+ [cytosol] + Misonidazole Glucuronide [cytosol]. Glucuronate transport in via proton symport Misonidazole Glucuronide, periplasmatic, no gene assigned.
- Misonidazole [cytosol] => Misonidazole [periplasm]. beta-glucuronidase reaction product export Misonidazole, periplasmatic, no gene assigned.
- Misonidazole [extracellular space] <=> Misonidazole [periplasm]. Misonidazole diffusion extracellular to periplasm, no gene assigned.
- Menaquinone 8 [cytosol] <=> Menaquinone 8 [periplasm]. Menaquinone Secretion/ Uptake (Menaquinone 8), periplasmatic, no gene assigned.
- Menaquinone 8 [extracellular space] <=> Menaquinone 8 [periplasm]. Menaquinone 8 diffusion extracellular to periplasm, no gene assigned.

Subsystem: Transport, periplasmatic